Murein Recycling in Emergencia timonensis SN18
Subsystem of EMBL GEMs Emergencia timonensis SN18, a genome-scale metabolic model of Emergencia timonensis SN18. It holds 14 reactions and 15 genes.
The model file names no subsystems; reactions are grouped by the subsystem or pathway that their identifiers have in BiGG, VMH, KEGG or MetaCyc, so a group may be only a fragment of its pathway.

1. D-alanine-D-alanine dipeptidase, EC 3.4.13.22
   D-Alanyl-D-alanine + H2O => 2 D-Alanine  (cytosol)
   Genes: BN6539_RS02725 [WP_067533546_1]

2. Murein D,D-endopeptidase (murein4px4p) (periplasm)
   H2O + Two disacharide linked murein units, tetrapeptide corsslinked tetrapeptide (A2pm->D-ala) (middle of chain) => Two linked disacharide tetrapeptide murein units (uncrosslinked, middle of chain)  (periplasm)

3. Murein lytic transglycosylase (murein4p4p) (periplasm)
   Two linked disacharide tetrapeptide murein units (uncrosslinked, middle of chain) => 2 N-Acetyl-D-glucosamine(anhydrous)N-Acetylmuramyl-tetrapeptide  (periplasm)
   Genes: BN6539_RS06735 [WP_067535558_1]

4. N-Acetyl-D-glucosamine(anhydrous)N-Acetylmuramyl-tetrapeptide amidase (periplasm)
   N-Acetyl-D-glucosamine(anhydrous)N-Acetylmuramyl-tetrapeptide + H2O => L-alanine-D-glutamate-meso-2,6-diaminoheptanedioate-D-alanine + N-Acetyl-D-glucosamine(anhydrous)N-Acetylmuramic acid  (periplasm)
   Genes: WP_082907661.1

5. Tetrapeptide (LalaDgluMdapDala) transport via ABC system (periplasm)
   ATP [cytosol] + H2O [cytosol] + L-alanine-D-glutamate-meso-2,6-diaminoheptanedioate-D-alanine [periplasm] => L-alanine-D-glutamate-meso-2,6-diaminoheptanedioate-D-alanine [cytosol] + ADP [cytosol] + H+ [cytosol] + Phosphate [cytosol]
   Genes: (BN6539_RS06855 [WP_067535629_1] and BN6539_RS10585 [WP_067537766_1] and BN6539_RS13350 [WP_067539499_1] and BN6539_RS15170 [WP_067540402_1] and WP_082907555.1) or (BN6539_RS06855 [WP_067535629_1] and BN6539_RS10585 [WP_067537766_1] and BN6539_RS15170 [WP_067540402_1] and BN6539_RS16940 [WP_067541172_1] and WP_082907555.1)

6. Tetrapeptide L,D-carboxypeptidase
   L-alanine-D-glutamate-meso-2,6-diaminoheptanedioate-D-alanine + H2O => L-alanine-D-glutamate-meso-2,6-diaminoheptanedioate + D-Alanine  (cytosol)
   Genes: BN6539_RS01860 [WP_067533098_1]

7. L-alanyl-gamma-D-glutamyl-meso-diaminopimelate hydrolase
   L-alanine-D-glutamate-meso-2,6-diaminoheptanedioate + H2O => Meso-2,6-Diaminoheptanedioate + L-alanine-D-glutamate  (cytosol)

8. L-alanyl-gamma-glutamate epimerase, EC 5.1.1.20
   L-alanine-D-glutamate <=> L-alanine-L-glutamate  (cytosol)

9. L-alanyl-gamma-L-glutamate peptidase, EC 3.4.13.18
   L-alanine-L-glutamate + H2O => L-Alanine + L-Glutamate  (cytosol)
   Genes: pepD [WP_067537492_1] or BN6539_RS20965 [WP_067542913_1]

10. UDP-N-acetylmuramate:L-alanyl-gamma-D-glutamyl-meso-diaminopimelate-D-alanine ligase
   L-alanine-D-glutamate-meso-2,6-diaminoheptanedioate-D-alanine + ATP + UDP-N-acetylmuramate => ADP + H+ + Phosphate + UDP-N-acetylmuramoyl-L-alanyl-D-gamma-glutamyl-meso-2,6-diaminopimelate-D-alanine  (cytosol)

11. UDP-N-acetylmuramoyl-L-alanyl-D-gamma-glutamyl-meso-2,6-diaminopimelate-D-alanine L,D-carboxypeptidase
   H2O + UDP-N-acetylmuramoyl-L-alanyl-D-gamma-glutamyl-meso-2,6-diaminopimelate-D-alanine => D-Alanine + UDP-N-acetylmuramoyl-L-alanyl-D-gamma-glutamyl-meso-2,6-diaminopimelate  (cytosol)
   Genes: BN6539_RS01860 [WP_067533098_1]

12. Murein L,D-endopeptidase (murein5px3p) (periplasm)
   H2O + Two disacharide linked murein units, pentapeptide corsslinked tripeptide (A2pm->A2pm) (middle of chain) => Two linked disacharide pentapeptide and tripeptide murein units (uncrosslinked, middle of chain)  (periplasm)
   Genes: BN6539_RS08940 [WP_067536833_1] or BN6539_RS18630 [WP_067541786_1] or sppA [WP_082907662_1]

13. Murein lytic transglycosylase (murein4p3p) (periplasm)
   Two linked disacharide tetrapeptide and tripeptide murein units (uncrosslinked, middle of chain) => N-Acetyl-D-glucosamine(anhydrous)N-Acetylmuramyl-tripeptide + N-Acetyl-D-glucosamine(anhydrous)N-Acetylmuramyl-tetrapeptide  (periplasm)
   Genes: BN6539_RS06735 [WP_067535558_1]

14. N-Acetyl-D-glucosamine(anhydrous)N-Acetylmuramyl-tripeptide amidase (periplasm)
   N-Acetyl-D-glucosamine(anhydrous)N-Acetylmuramyl-tripeptide + H2O => L-alanine-D-glutamate-meso-2,6-diaminoheptanedioate + N-Acetyl-D-glucosamine(anhydrous)N-Acetylmuramic acid  (periplasm)
   Genes: WP_082907661.1

Genes: BN6539_RS01860, BN6539_RS06855, BN6539_RS10585, BN6539_RS13350, BN6539_RS15170, WP_082907555.1, BN6539_RS16940, WP_082907661.1, BN6539_RS02725, pepD, BN6539_RS20965, BN6539_RS08940, BN6539_RS18630, sppA, BN6539_RS06735